Carotenoid biosynthesis in Marinobacter adhaerens (strain HP15)
Subsystem of Path2Models BMID000000142845, a genome-scale metabolic model of Marinobacter adhaerens (strain HP15). It holds 6 reactions and 1 gene.
The model assigns no subsystems; reactions are grouped by the KEGG pathway of their KEGG reaction, so a group may be only a fragment of its pathway. Arrows are two-way because the pipeline did not curate directions.

reaction | equation | compartment | EC | gene rule | PMID
R07554 | (2'S)-Deoxymyxol 2'-(2,4-di-O-methyl-alpha-L-fucoside) ⇌ myxol-2'-dimethyl-fucoside | intracellular | 1.14.13.- | HP15_p187g157 | -
R07556 | (2'S)-Deoxymyxol 2'-alpha-L-fucoside ⇌ myxol-2' fucoside | intracellular | 1.14.13.- | HP15_p187g157 | -
beta-cryptoxanthin,NADH:oxygen 3'-oxidoreductase | H2O + zeaxanthin + NAD(+) ⇌ H(+) + NADH(2-) + beta-cryptoxanthin + dioxygen | intracellular | 1.14.13.129 | HP15_p187g157 | -
beta-carotene,NADH:oxygen 3-oxidoreductase | beta-cryptoxanthin + H2O + NAD(+) ⇌ H(+) + NADH(2-) + dioxygen + all-trans-beta-carotene | intracellular | 1.14.13.129 | HP15_p187g157 | -
echinenone,NADH:oxygen 3'-oxidoreductase | H2O + 3'-hydroxyechinenone + NAD(+) ⇌ H(+) + NADH(2-) + echinenone + dioxygen | intracellular | 1.14.13.129 | HP15_p187g157 | -
alpha-carotene,NADH:oxygen 3-oxidoreductase | H2O + NAD(+) + zeinoxanthin ⇌ H(+) + NADH(2-) + alpha-carotene + dioxygen | intracellular | 1.14.13.129 | HP15_p187g157 | -